Anthocyanin biosynthesis in Lactobacillus delbrueckii subsp. bulgaricus
Subsystem of Lactobacillus delbrueckii subsp. bulgaricus CNCM I-1632 (Tjmoutinho/Lactobacillus), a genome-scale metabolic model of Lactobacillus delbrueckii subsp. bulgaricus. It holds 6 reactions and 1 gene.
The model file names no subsystems; reactions are grouped by the subsystem or pathway that their identifiers have in BiGG, VMH, KEGG or MetaCyc, so a group may be only a fragment of its pathway.

1. hydroxycinnamoyl-CoA:anthocyanidin 3,5-diglucoside 5-O-glucoside-6'''-O-hydroxycinnamoyltransferase, EC 2.3.1.153
   4-Coumaroyl-CoA + Pelargonin ⇌ CoA + Pelargonidin 3-O-beta-D-glucoside 5-O-(6-coumaroyl-beta-D-glucoside)  (cytosol)
   Genes: 1042399_._3_._peg_._1236

2. hydroxycinnamoyl-CoA:anthocyanidin 3,5-diglucoside 5-O-glucoside-6'''-O-hydroxycinnamoyltransferase, EC 2.3.1.153
   Caffeoyl-CoA + Cyanin ⇌ CoA + Cyanidin 3-glucoside 5-caffeoylglucoside  (cytosol)
   Genes: 1042399_._3_._peg_._1236

3. hydroxycinnamoyl-CoA:anthocyanidin 3,5-diglucoside 5-O-glucoside-6'''-O-hydroxycinnamoyltransferase, EC 2.3.1.153
   Caffeoyl-CoA + Delphin ⇌ CoA + Delphinidin 3-glucoside 5-caffoyl-glucoside  (cytosol)
   Genes: 1042399_._3_._peg_._1236

4. hydroxycinnamoyl-CoA:anthocyanidin 3,5-diglucoside 5-O-glucoside-6'''-O-hydroxycinnamoyltransferase, EC 2.3.1.153
   4-Coumaroyl-CoA + Delphin ⇌ CoA + Delphinidin 3-O-beta-D-glucoside 5-O-(6-coumaroyl-beta-D-glucoside)  (cytosol)
   Genes: 1042399_._3_._peg_._1236

5. hydroxycinnamoyl-CoA:anthocyanidin 3,5-diglucoside 5-O-glucoside-6'''-O-hydroxycinnamoyltransferase, EC 2.3.1.153
   Caffeoyl-CoA + Pelargonin ⇌ CoA + Pelargonidin 3-glucoside 5-caffeoylglucoside  (cytosol)
   Genes: 1042399_._3_._peg_._1236

6. hydroxycinnamoyl-CoA:anthocyanidin 3,5-diglucoside 5-O-glucoside-6'''-O-hydroxycinnamoyltransferase, EC 2.3.1.153
   4-Coumaroyl-CoA + Cyanin ⇌ CoA + Cyanidin 3-O-beta-D-glucoside 5-O-(6-coumaroyl-beta-D-glucoside)  (cytosol)
   Genes: 1042399_._3_._peg_._1236